Purine metabolism in an organism or community that the file does not name
Subsystem of . (ModelSEED/MicrobiomeNotebooks), a genome-scale metabolic model of an organism or community that the file does not name. It holds 69 reactions and 56 genes.
The model file names no subsystems; reactions are grouped by the subsystem or pathway that their identifiers have in BiGG, VMH, KEGG or MetaCyc, so a group may be only a fragment of its pathway.

1. XTP pyrophosphohydrolase (rxn01962_c0), EC 3.6.1.-, 3.6.1.19, 3.6.1.66
   H2O + XTP -> PPi + 2 H+ + XMP  (cytosol)
   Genes: OHCFJE_06380

2. Xanthosine-5'-phosphate:L-glutamine amido-ligase (AMP-forming) (rxn00917_c0), EC 6.3.5.2
   H2O + ATP + L-Glutamine + XMP -> PPi + AMP + L-Glutamate + 3 H+ + GMP  (cytosol)
   Genes: OHCFJE_08965 or OHCFJE_19235 or OHCFJE_19240 or OHCFJE_19235 or OHCFJE_19240

3. Guanosine 5'-monophosphate phosphohydrolase (rxn00913_c0), EC 3.1.3.5
   H2O + GMP -> Phosphate + Guanosine  (cytosol)
   Genes: OHCFJE_01510 or OHCFJE_01515 or OHCFJE_15220 or OHCFJE_02395 or OHCFJE_16295

4. guanosine:phosphate alpha-D-ribosyltransferase (rxn01548_c0), EC 2.4.2.1, 2.4.2.15
   Phosphate + Guanosine <-> Guanine + Ribose 1-phosphate  (cytosol)
   Genes: OHCFJE_04000 or OHCFJE_19605

5. GMP:diphosphate 5-phospho-alpha-D-ribosyltransferase (rxn00915_c0), EC 2.4.2.22, 2.4.2.7, 2.4.2.8
   PRPP + Guanine -> PPi + H+ + GMP  (cytosol)
   Genes: OHCFJE_03605

6. ATP:GMP phosphotransferase (rxn00239_c0), EC 2.7.4.8
   ATP + H+ + GMP <-> ADP + GDP  (cytosol)
   Genes: OHCFJE_03790

7. Deoxyguanosine:orthophosphate ribosyltransferase (rxn01446_c0), EC 2.4.2.1, 2.4.2.4
   Phosphate + Deoxyguanosine <-> Guanine + deoxyribose-1-phosphate  (cytosol)
   Genes: OHCFJE_04000 or OHCFJE_19605

8. Guanine aminohydrolase (rxn01225_c0), EC 3.5.4.3
   H2O + H+ + Guanine -> NH3 + XAN  (cytosol)
   Genes: OHCFJE_02335

9. XMP:pyrophosphate phosphoribosyltransferase (rxn01544_c0), EC 2.4.2.22, 2.4.2.8
   PRPP + XAN -> PPi + H+ + XMP  (cytosol)
   Genes: OHCFJE_13540

10. Xanthosine 5'-phosphate phosphohydrolase (rxn01961_c0), EC 3.1.3.5
   H2O + XMP -> Phosphate + Xanthosine  (cytosol)
   Genes: OHCFJE_01510 or OHCFJE_01515 or OHCFJE_15220 or OHCFJE_02395 or OHCFJE_16295

11. Xanthosine:orthophosphate ribosyltransferase (rxn01649_c0), EC 2.4.2.-, 2.4.2.1
   Phosphate + Xanthosine <-> XAN + Ribose 1-phosphate  (cytosol)
   Genes: OHCFJE_04000 or OHCFJE_19605

12. inosine:phosphate alpha-D-ribosyltransferase (rxn01358_c0), EC 2.4.2.1, 2.4.2.15
   Phosphate + Inosine <-> HYXN + Ribose 1-phosphate  (cytosol)
   Genes: OHCFJE_04000 or OHCFJE_19605

13. IMP:diphosphate phospho-D-ribosyltransferase (rxn00836_c0), EC 2.4.2.8
   PRPP + HYXN -> PPi + H+ + IMP  (cytosol)
   Genes: OHCFJE_03605

14. IMP:L-aspartate ligase (GDP-forming) (rxn00838_c0), EC 6.3.4.4
   GTP + L-Aspartate + IMP -> Phosphate + GDP + 2 H+ + Adenylosuccinate  (cytosol)
   Genes: OHCFJE_11195

15. N6-(1,2-dicarboxyethyl)AMP AMP-lyase (fumarate-forming) (rxn00800_c0), EC 4.3.2.2
   Adenylosuccinate <-> AMP + Fumarate  (cytosol)
   Genes: OHCFJE_03885 or OHCFJE_03885

16. 1-(5'-Phosphoribosyl)-5-amino-4-(N-succinocarboxamide)-imidazole AMP-lyase (rxn03136_c0), EC 4.3.2.2
   SAICAR <-> H+ + Fumarate + AICAR  (cytosol)
   Genes: OHCFJE_03885

17. 1-(5'-Phosphoribosyl)-5-amino-4-imidazolecarboxamide:pyrophosphate phosphoribosyltransferase (rxn03039_c0), EC 2.4.2.7
   PPi + H+ + AICAR <-> PRPP + 5-Amino-4-imidazolecarboxyamide  (cytosol)
   Genes: OHCFJE_05990

18. AMP:diphosphate phospho-D-ribosyltransferase (rxn00139_c0), EC 2.4.2.7, 2.4.2.8
   PRPP + Adenine -> PPi + AMP + H+  (cytosol)
   Genes: OHCFJE_05990

19. 5-phosphoribosylamine:diphosphate phospho-alpha-D-ribosyltransferase (glutamate-amidating) (rxn00790_c0), EC 2.4.2.14
   H2O + L-Glutamine + PRPP -> PPi + L-Glutamate + H+ + 5-Phosphoribosylamine  (cytosol)
   Genes: OHCFJE_20230 or OHCFJE_21370

20. 5-Phospho-D-ribosylamine:glycine ligase (ADP-forming) (rxn02895_c0), EC 6.3.4.13
   ATP + Glycine + 5-Phosphoribosylamine -> ADP + Phosphate + H+ + GAR  (cytosol)
   Genes: OHCFJE_06760

21. 10-Formyltetrahydrofolate:5'-phosphoribosylglycinamide formyltransferase (rxn03004_c0), EC 2.1.2.2
   10-Formyltetrahydrofolate + GAR <-> H+ + Tetrahydrofolate + N-Formyl-GAR  (cytosol)
   Genes: OHCFJE_07025

22. 10-Formyltetrahydrofolate:5'-phosphoribosyl-5-amino-4-imidazolecarboxamide formyltransferase (rxn03137_c0), EC 2.1.2.3
   10-Formyltetrahydrofolate + AICAR <-> Tetrahydrofolate + FAICAR  (cytosol)
   Genes: OHCFJE_02870 or OHCFJE_03555

23. IMP 1,2-hydrolase (decyclizing) (rxn00832_c0), EC 2.1.2.3, 3.5.4.10
   H2O + IMP <-> FAICAR  (cytosol)
   Genes: OHCFJE_02870

24. 5'-Phosphoribosylformylglycinamide:L-glutamine amido-ligase (ADP-forming) (rxn03084_c0), EC 6.3.5.3
   H2O + ATP + L-Glutamine + N-Formyl-GAR -> ADP + Phosphate + L-Glutamate + H+ + 5'-Phosphoribosylformylglycinamidine  (cytosol)
   Genes: OHCFJE_00420 and OHCFJE_00420

25. 2-(Formamido)-N1-(5-phosphoribosyl)acetamidine cyclo-ligase (ADP-forming) (rxn02937_c0), EC 6.3.3.1
   ATP + 5'-Phosphoribosylformylglycinamidine -> ADP + Phosphate + H+ + AIR  (cytosol)
   Genes: OHCFJE_00490

26. Inosine 5'-monophosphate phosphohydrolase (rxn00831_c0), EC 3.1.3.5, 3.1.3.99
   H2O + IMP -> Phosphate + Inosine  (cytosol)
   Genes: OHCFJE_01510 or OHCFJE_01515 or OHCFJE_15220 or OHCFJE_02395 or OHCFJE_16295

27. IMP:NAD+ oxidoreductase (rxn00834_c0), EC 1.1.1.205
   H2O + NAD + IMP <-> NADH + H+ + XMP  (cytosol)
   Genes: OHCFJE_09990

28. Deoxyinosine:orthophosphate ribosyltransferase (rxn01985_c0), EC 2.4.2.1, 2.4.2.4
   Phosphate + Deoxyinosine <-> HYXN + deoxyribose-1-phosphate  (cytosol)
   Genes: OHCFJE_04000 or OHCFJE_19605

29. Deoxyadenosine:orthophosphate ribosyltransferase (rxn01859_c0), EC 2.4.2.1
   Phosphate + Deoxyadenosine <-> Adenine + deoxyribose-1-phosphate  (cytosol)
   Genes: OHCFJE_04000 or OHCFJE_19605

30. AMP phosphoribohydrolase (rxn00131_c0), EC 3.2.2.4
   H2O + AMP <-> ribose-5-phosphate + Adenine  (cytosol)
   Genes: OHCFJE_17935

31. Adenosine:phosphate alpha-D-ribosyltransferase (rxn01138_c0), EC 2.4.2.1
   Phosphate + Adenosine <-> Adenine + Ribose 1-phosphate  (cytosol)
   Genes: OHCFJE_04000 or OHCFJE_19605

32. guanosine-3',5'-bis(diphosphate) 3'-diphosphohydrolase (rxn00242_c0), EC 3.1.7.2
   H2O + Guanosine 3',5'-bis(diphosphate) -> PPi + GDP  (cytosol)
   Genes: OHCFJE_02420

33. ATP:AMP phosphotransferase (rxn00097_c0), EC 2.7.4.3
   ATP + AMP + H+ <-> 2 ADP  (cytosol)
   Genes: OHCFJE_03600

34. 2'-Deoxyguanosine 5'-triphosphate:oxydized-thioredoxin 2'-oxidoreductase (rxn05234_c0), EC 1.17.4.2
   GTP + trdrd -> H2O + dGTP + trdox  (cytosol)
   Genes: OHCFJE_03740 or OHCFJE_16975

35. dGTP:pyruvate 2-O-phosphotransferase (rxn01354_c0), EC 2.7.1.40
   Pyruvate + dGTP <-> Phosphoenolpyruvate + H+ + dGDP  (cytosol)
   Genes: OHCFJE_07565

36. dATP:pyruvate 2-O-phosphotransferase (rxn00840_c0), EC 2.7.1.40
   Pyruvate + dATP <-> Phosphoenolpyruvate + H+ + dADP  (cytosol)
   Genes: OHCFJE_07565

37. ATP:dAMP phosphotransferase (rxn01127_c0), EC 2.7.4.11, 2.7.4.3
   ATP + H+ + dAMP <-> ADP + dADP  (cytosol)
   Genes: OHCFJE_03600

38. ATP:dADP phosphotransferase (rxn00839_c0), EC 2.7.4.6
   ATP + dADP <-> ADP + dATP  (cytosol)
   Genes: OHCFJE_09830

39. ATP:(d)GMP phosphotransferase (rxn01509_c0), EC 2.7.4.12, 2.7.4.8
   ATP + H+ + dGMP <-> ADP + dGDP  (cytosol)
   Genes: OHCFJE_03790

40. ATP:dGDP phosphotransferase (rxn01353_c0), EC 2.7.4.6
   ATP + dGDP <-> ADP + dGTP  (cytosol)
   Genes: OHCFJE_09830

41. dGTP triphosphohydrolase (rxn01352_c0), EC 3.1.5.1
   H2O + dGTP <-> Deoxyguanosine + Triphosphate  (cytosol)
   Genes: OHCFJE_04640

42. 2'-Deoxyguanosine 5'-triphosphate diphosphohydrolase (rxn01351_c0), EC 3.6.1.-, 3.6.1.19
   H2O + dGTP -> PPi + 2 H+ + dGMP  (cytosol)
   Genes: OHCFJE_13755

43. 2'-Deoxyguanosine 5'-monophosphate phosphohydrolase (rxn01445_c0), EC 3.1.3.5
   H2O + dGMP -> Phosphate + Deoxyguanosine  (cytosol)
   Genes: OHCFJE_01510 or OHCFJE_01515 or OHCFJE_15220 or OHCFJE_02395 or OHCFJE_16295

44. ATP:GDP phosphotransferase (rxn00237_c0), EC 2.7.4.6
   ATP + GDP <-> ADP + GTP  (cytosol)
   Genes: OHCFJE_09830

45. Adenosine 5'-monophosphate phosphohydrolase (rxn00132_c0), EC 3.1.3.5
   H2O + AMP -> Phosphate + Adenosine  (cytosol)
   Genes: OHCFJE_01510 or OHCFJE_01515 or OHCFJE_15220 or OHCFJE_02395

46. ATP:adenosine 5'-phosphotransferase (rxn00134_c0), EC 2.7.1.20, 2.7.1.74
   ATP + Adenosine -> ADP + AMP + H+  (cytosol)
   Genes: OHCFJE_07925

47. 5-carboxyamino-1-(5-phospho-D-ribosyl)imidazole carboxymutase (rxn05115_c0), EC 5.4.99.18
   5-phosphoribosyl-5-carboxyaminoimidazole <-> 5'-Phosphoribosyl-4-carboxy-5-aminoimidazole  (cytosol)
   Genes: OHCFJE_04595

48. 1-(5-Phosphoribosyl)-5-amino-4-carboxyimidazole:L-aspartate ligase (ADP-forming) (rxn03147_c0), EC 6.3.2.6
   ATP + L-Aspartate + 5'-Phosphoribosyl-4-carboxy-5-aminoimidazole -> ADP + Phosphate + H+ + SAICAR  (cytosol)
   Genes: OHCFJE_13595

49. ATP:IDP phosphotransferase (rxn00515_c0), EC 2.7.4.6
   ATP + IDP <-> ADP + ITP  (cytosol)
   Genes: OHCFJE_09830

50. Inosine 5'-triphosphate pyrophosphohydrolase (rxn00514_c0), EC 3.6.1.-, 3.6.1.19, 3.6.1.8
   H2O + ITP -> PPi + 2 H+ + IMP  (cytosol)
   Genes: OHCFJE_06380

51. ADPribose ribophosphohydrolase (rxn00775_c0), EC 3.6.1.-, 3.6.1.13, 3.6.1.21
   H2O + ADPribose -> AMP + 2 H+ + ribose-5-phosphate  (cytosol)
   Genes: OHCFJE_17615

52. 2'-Deoxyadenosine 5'-diphosphate:oxidized-thioredoxin 2'-oxidoreductase (rxn05231_c0), EC 1.17.4.1
   ADP + trdrd -> H2O + dADP + trdox  (cytosol)
   Genes: OHCFJE_16930 or OHCFJE_16935

53. ATP:sulfate adenylyltransferase (rxn00379_c0), EC 2.7.7.4
   ATP + Sulfate <-> PPi + APS  (cytosol)
   Genes: OHCFJE_10045 and OHCFJE_10050

54. ATP:adenylylsulfate 3'-phosphotransferase (rxn00361_c0), EC 2.7.1.25
   ATP + APS -> ADP + 3-phosphoadenylylsulfate + H+  (cytosol)
   Genes: OHCFJE_10050 or OHCFJE_10040

55. GTP:pyruvate 2-O-phosphotransferase (rxn00304_c0), EC 2.7.1.40
   Pyruvate + GTP -> GDP + Phosphoenolpyruvate + H+  (cytosol)
   Genes: OHCFJE_07565

56. ATP:GTP 3'-diphosphotransferase (rxn00303_c0), EC 2.7.6.5
   ATP + GTP -> AMP + 2 H+ + Guanosine 5'-triphosphate,3'-diphosphate  (cytosol)
   Genes: OHCFJE_15455 or OHCFJE_02420 or OHCFJE_02420

57. ATP diphosphate-lyase (cyclizing; 3',5'-cyclic-AMP-forming) (rxn00065_c0), EC 4.6.1.1
   ATP -> PPi + H+ + cAMP  (cytosol)
   Genes: OHCFJE_04130 or OHCFJE_04130

58. 2',3'-Cyclic AMP 3'-nucleotidohydrolase (rxn02521_c0), EC 3.1.4.16
   H2O + 2',3'-Cyclic AMP -> H+ + 3'-AMP  (cytosol)
   Genes: OHCFJE_15220

59. 2',3'-Cyclic GMP 3'-nucleotidohydrolase (rxn03483_c0), EC 3.1.4.16
   H2O + 2',3'-Cyclic GMP -> H+ + Gp  (cytosol)
   Genes: OHCFJE_15220

60. GTP phosphohydrolase (vesicle-releasing) (rxn00241_c0), EC 3.6.1.15, 3.6.1.5, 3.6.5.1
   H2O + GTP -> Phosphate + GDP + H+  (cytosol)
   Genes: OHCFJE_02685

61. 2'-Deoxyadenosine 5'-monophosphate phosphohydrolase (rxn01507_c0), EC 3.1.3.5
   H2O + dAMP -> Phosphate + Deoxyadenosine  (cytosol)
   Genes: OHCFJE_01510 or OHCFJE_01515 or OHCFJE_15220 or OHCFJE_02395 or OHCFJE_16295

62. GTP diphosphohydrolase (diphosphate-forming) (rxn00301_c0), EC 3.6.1.19, 3.6.1.8
   H2O + GTP -> PPi + 2 H+ + GMP  (cytosol)
   Genes: OHCFJE_13755

63. 2'-Deoxyguanosine 5'-diphosphate:oxidized-thioredoxin 2'-oxidoreductase (rxn05233_c0), EC 1.17.4.1
   GDP + trdrd -> H2O + dGDP + trdox  (cytosol)
   Genes: OHCFJE_02590 or OHCFJE_04335 or OHCFJE_05150 or OHCFJE_10070 or OHCFJE_12795 or OHCFJE_12800 or OHCFJE_14740 or OHCFJE_17355 or (OHCFJE_16930 and OHCFJE_16935)

64. ATP diphosphohydrolase (diphosphate-forming) (rxn00063_c0), EC 3.6.1.8
   H2O + ATP -> PPi + AMP + 2 H+  (cytosol)
   Genes: OHCFJE_13755

65. ATP:dIDP phosphotransferase (rxn02517_c0), EC 2.7.4.6
   ATP + dIDP <-> ADP + dITP  (cytosol)
   Genes: OHCFJE_09830

66. 2'-Deoxyinosine-5'-triphosphate pyrophosphohydrolase (rxn02518_c0), EC 3.6.1.-, 3.6.1.19
   H2O + dITP -> PPi + 2 H+ + dIMP  (cytosol)
   Genes: OHCFJE_06380

67. 2'-Deoxyadenosine 5'-triphosphate:oxydized-thioredoxin 2'-oxidoreductase (rxn05232_c0), EC 1.17.4.2
   ATP + trdrd -> H2O + dATP + trdox  (cytosol)
   Genes: OHCFJE_03740 or OHCFJE_16975

68. rxn04457 (rxn04457_c0)
   5-Hydroxy-2-oxo-4-ureido-2,5-dihydro-1H-imidazole-5-carboxylate -> CO2 + (R)-Allantoin  (cytosol)

69. ATP hydrolysis (rxn00062_c0), EC 3.6.1.15, 3.6.1.3, 3.6.1.5
   ATP + H2O -> ADP + Phosphate + H+  (cytosol)

Genes: OHCFJE_03605, OHCFJE_04000, OHCFJE_19605, OHCFJE_03885, OHCFJE_05990, OHCFJE_06380, OHCFJE_10050, OHCFJE_10040, OHCFJE_02420, OHCFJE_03600, OHCFJE_01510, OHCFJE_01515, OHCFJE_15220, OHCFJE_02395, OHCFJE_16295, OHCFJE_17935, OHCFJE_07565, OHCFJE_08965, OHCFJE_19235, OHCFJE_19240, OHCFJE_03740, OHCFJE_16975, OHCFJE_20230, OHCFJE_21370, OHCFJE_09830, OHCFJE_11195, OHCFJE_04640, OHCFJE_03790, OHCFJE_13595, OHCFJE_13540, OHCFJE_02870, OHCFJE_04595, OHCFJE_17615, OHCFJE_06760, OHCFJE_16930, OHCFJE_16935, OHCFJE_10045, OHCFJE_15455, OHCFJE_04130, OHCFJE_00490, OHCFJE_03555, OHCFJE_09990, OHCFJE_02685, OHCFJE_13755, OHCFJE_00420, OHCFJE_07925, OHCFJE_02590, OHCFJE_04335, OHCFJE_05150, OHCFJE_10070, OHCFJE_12795, OHCFJE_12800, OHCFJE_14740, OHCFJE_17355, OHCFJE_02335, OHCFJE_07025